Metabolic pathways - Vreelandella titanicae (part 7 of 10)
KEGG pathway htt01100
Organism: Vreelandella titanicae (Prokaryotes > Bacteria > other Gammaproteobacteria > Vreelandella)
Projected from a reference pathway through KEGG orthologs, so not all of it need apply to this organism.
Only part of this genome's gene assignments is listed here.

Further reactions
- 1-Dephospho-KDO2-lipid A <=> 1-PEtN-KDO2-lipid A. Phosphatidylethanolamine + 1-Dephospho-KDO2-lipid A <=> Diacylglycerol + 1-PEtN-KDO2-lipid A (R12202, EC 2.7.8.43). Catalysed by lipid A ethanolaminephosphotransferase: HZS52_05875, HZS52_11280.
- 4'-Dephosphorylated 1-PEtN-KDO-lipid A <=> H. pylori KDO-lipid A. 4'-Dephosphorylated 1-PEtN-KDO-lipid A + H2O <=> H. pylori KDO-lipid A + (R)-3-(Tetradecanoyloxy)hexadecanoic acid (R12204, EC 3.1.1.-). Catalysed by lipid A 3-O-deacylase: HZS52_22250.
- 3-Aminopropanal <=> beta-Alanine. 3-Aminopropanal + NAD+ + H2O <=> beta-Alanine + NADH + H+ (R00904, EC 1.2.1.3). Catalysed by aldehyde dehydrogenase (NAD+): HZS52_07955, HZS52_17900.
- 8-Amino-7-(carboxyamino)nonanoate <=> Dethiobiotin. 8-Amino-7-(carboxyamino)nonanoate + ATP <=> Dethiobiotin + ADP + Orthophosphate (R12934, EC 6.3.3.3). Catalysed by dethiobiotin synthetase: bioD.
- D-Glucose 1-phosphate <=> CDP-glucose. CTP + D-Glucose 1-phosphate <=> Diphosphate + CDP-glucose (R00956, EC 2.7.7.33). Catalysed by glucose-1-phosphate cytidylyltransferase: rfbF (HZS52_21920).
- CDP-4-dehydro-6-deoxy-D-glucose <=> CDP-4-dehydro-3,6-dideoxy-D-glucose. CDP-4-dehydro-3,6-dideoxy-D-glucose + NAD+ + H2O <=> CDP-4-dehydro-6-deoxy-D-glucose + NADH + H+ (R03391, EC 1.17.1.1). Catalysed by CDP-4-dehydro-6-deoxyglucose reductase, E3: HZS52_01335.
- CDP-4-dehydro-6-deoxy-D-glucose <=> CDP-4-dehydro-3,6-dideoxy-D-glucose. CDP-4-dehydro-3,6-dideoxy-D-glucose + NADP+ + H2O <=> CDP-4-dehydro-6-deoxy-D-glucose + NADPH + H+ (R03392, EC 1.17.1.1). Catalysed by CDP-4-dehydro-6-deoxyglucose reductase, E3: HZS52_01335.
- 1D-myo-Inositol 3-phosphate <=> myo-Inositol. 1D-myo-Inositol 3-phosphate + H2O <=> myo-Inositol + Orthophosphate (R01187, EC 3.1.3.25). Catalysed by myo-inositol-1(or 4)-monophosphatase: HZS52_00750, HZS52_17680, HZS52_23485.
- (S)-Malate <=> Pyruvate + CO2. (S)-Malate + NADP+ <=> Pyruvate + CO2 + NADPH + H+ (R00216, EC 1.1.1.40). Catalysed by malate dehydrogenase (oxaloacetate-decarboxylating)(NADP+): HZS52_10205.
- D-Galactose <=> alpha-D-Galactose (R10619, EC 5.1.3.3). Catalysed by aldose 1-epimerase: HZS52_09145.
- 1-Acyl-sn-glycerol 3-phosphate <=> Phosphatidate. Phosphatidate + CoA <=> 1-Acyl-sn-glycerol 3-phosphate + Acyl-CoA (R02241, EC 2.3.1.51). Catalysed by 1-acyl-sn-glycerol-3-phosphate acyltransferase: HZS52_01700, HZS52_03655.
- 2,5-Dioxopentanoate <=> 2-Oxoglutarate. 2,5-Dioxopentanoate + NADP+ + H2O <=> 2-Oxoglutarate + NADPH + H+ (R00264, EC 1.2.1.26, 1.2.1.3). Catalysed by aldehyde dehydrogenase (NAD+): HZS52_07955, HZS52_17900; 2,5-dioxopentanoate dehydrogenase: HZS52_00865, HZS52_06580, HZS52_09110, HZS52_23210.
- (S)-1-Pyrroline-5-carboxylate <=> L-Proline. L-Proline + NAD+ <=> (S)-1-Pyrroline-5-carboxylate + NADH + H+ (R01248, EC 1.5.1.2). Catalysed by pyrroline-5-carboxylate reductase: HZS52_02345.
- N6-Hydroxy-L-lysine <=> N6-Acetyl-N6-hydroxy-L-lysine. Acetyl-CoA + N6-Hydroxy-L-lysine <=> CoA + N6-Acetyl-N6-hydroxy-L-lysine (R03168, EC 2.3.1.102). Catalysed by acetyl CoA:N6-hydroxylysine acetyl transferase: HZS52_23410.
- UDP-N-acetyl-D-galactosamine <=> UDP-N-acetyl-D-galactosaminuronic acid. UDP-N-acetyl-D-galactosamine + 2 NAD+ + H2O <=> UDP-N-acetyl-D-galactosaminuronic acid + 2 NADH + 2 H+ (R06894, EC 1.1.1.-). Catalysed by UDP-N-acetyl-D-glucosamine/UDP-N-acetyl-D-galactosamine dehydrogenase: tviB.
- Prephenate <=> Phenylpyruvate. Prephenate <=> Phenylpyruvate + H2O + CO2 (R01373, EC 4.2.1.51). Catalysed by chorismate mutase / prephenate dehydratase: pheA.
- Phenylpyruvate <=> L-Phenylalanine. L-Phenylalanine + 2-Oxoglutarate <=> Phenylpyruvate + L-Glutamate (R00694, EC 2.6.1.1, 2.6.1.9). Catalysed by aspartate aminotransferase: HZS52_15690; histidinol-phosphate aminotransferase: HZS52_00665, HZS52_09685.
- Prephenate <=> 3-(4-Hydroxyphenyl)pyruvate. Prephenate + NAD+ <=> 3-(4-Hydroxyphenyl)pyruvate + CO2 + NADH + H+ (R01728, EC 1.3.1.12). Catalysed by cyclohexadieny/prephenate dehydrogenase / 3-phosphoshikimate 1-carboxyvinyltransferase: HZS52_17750.
- Benzyl alcohol <=> Benzaldehyde. Benzyl alcohol + NAD+ <=> Benzaldehyde + NADH + H+ (R01763, EC 1.1.1.90). Catalysed by aryl-alcohol dehydrogenase: HZS52_05390.
- L-Ornithine <=> D-Ornithine (R00672, EC 5.1.1.10). Catalysed by amino-acid racemase: HZS52_22230.
- L-Arogenate <=> L-Phenylalanine. L-Arogenate <=> L-Phenylalanine + H2O + CO2 (R00691, EC 4.2.1.51). Catalysed by chorismate mutase / prephenate dehydratase: pheA.
- Nitrite <=> Ammonia. Ammonia + 3 NADP+ + 2 H2O <=> Nitrite + 3 NADPH + 3 H+ (R00789, EC 1.7.1.4). Catalysed by nitrite reductase [NAD(P)H] large subunit: HZS52_23155.
- D-Glucose 1-phosphate <=> D-Glucose 6-phosphate (R08639, EC 5.4.2.2). Catalysed by phosphoglucomutase: HZS52_20400; phosphomannomutase / phosphoglucomutase: HZS52_01540.
- Thiosulfate <=> Tetrathionate. 2 Thiosulfate + 2 Ferricytochrome c <=> Tetrathionate + 2 Ferrocytochrome c (R00029, EC 1.8.2.2). Catalysed by thiosulfate dehydrogenase: HZS52_20910.
- Hexadecanoic acid <=> Palmitoyl-CoA. ATP + Hexadecanoic acid + CoA <=> AMP + Palmitoyl-CoA + Diphosphate (R01280, EC 6.2.1.3). Catalysed by long-chain-fatty-acid---CoA ligase: HZS52_13965, HZS52_16320.
- D-Ribose 5-phosphate <=> 5-Phospho-alpha-D-ribose 1-diphosphate. ATP + D-Ribose 5-phosphate <=> AMP + 5-Phospho-alpha-D-ribose 1-diphosphate (R01049, EC 2.7.6.1). Catalysed by ribose-phosphate pyrophosphokinase: HZS52_12290.
- 2-Oxoadipate <=> Glutaryl-CoA. 2-Oxoadipate + CoA + NAD+ <=> Glutaryl-CoA + CO2 + NADH + H+ (R01933, EC 1.2.1.-). Catalysed by dihydrolipoyl dehydrogenase: lpdA; 2-oxoglutarate dehydrogenase E2 component (dihydrolipoamide succinyltransferase): odhB.
- 3-Dehydroshikimate <=> 3,4-Dihydroxybenzoate. 3-Dehydroshikimate <=> 3,4-Dihydroxybenzoate + H2O (R01627, EC 4.2.1.118). Catalysed by 3-dehydroshikimate dehydratase: HZS52_05085, HZS52_05175.
- Malonyl-[acyl-carrier protein] + Hexadecanoyl-[acp] <=> 3-Oxostearoyl-[acp]. Hexadecanoyl-[acp] + Malonyl-[acyl-carrier protein] <=> 3-Oxostearoyl-[acp] + Acyl-carrier protein + CO2 (R07762, EC 2.3.1.179, 2.3.1.41). Catalysed by 3-oxoacyl-[acyl-carrier-protein] synthase I: fabB; 3-oxoacyl-[acyl-carrier-protein] synthase II: fabF, HZS52_24165.
- 3-Oxostearoyl-[acp] <=> (3R)-3-Hydroxyoctadecanoyl-[acyl-carrier protein]. 3-Oxostearoyl-[acp] + NADPH + H+ <=> (3R)-3-Hydroxyoctadecanoyl-[acyl-carrier protein] + NADP+ (R07763, EC 1.1.1.100). Catalysed by 3-oxoacyl-[acyl-carrier protein] reductase: HZS52_05115, HZS52_05480, HZS52_06785, HZS52_09000, HZS52_13710, HZS52_18000, fabG.
- (3R)-3-Hydroxyoctadecanoyl-[acyl-carrier protein] <=> (2E)-Octadecenoyl-[acp]. (3R)-3-Hydroxyoctadecanoyl-[acyl-carrier protein] <=> (2E)-Octadecenoyl-[acp] + H2O (R07764, EC 2.3.1.-, 4.2.1.-). Catalysed by 3-hydroxyacyl-[acyl-carrier-protein] dehydratase: fabZ.
- Retinol <=> Retinal. Retinol + NAD+ <=> Retinal + NADH + H+ (R02124, EC 1.1.1.1). Catalysed by alcohol dehydrogenase: HZS52_04830; S-(hydroxymethyl)glutathione dehydrogenase / alcohol dehydrogenase: HZS52_11325; alcohol dehydrogenase, propanol-preferring: adhP (HZS52_10790).
- CoA <=> Acyl-carrier protein. CoA + Apo-[acyl-carrier protein] <=> Adenosine 3',5'-bisphosphate + Acyl-carrier protein (R01625, EC 2.7.8.7). Catalysed by holo-[acyl-carrier protein] synthase: HZS52_18755.
- Acyl-carrier protein <=> Pantetheine 4'-phosphate. Acyl-carrier protein + H2O <=> Pantetheine 4'-phosphate + Apo-[acyl-carrier protein] (R01623, EC 3.1.4.14). Catalysed by acyl carrier protein phosphodiesterase: HZS52_13940.
- Pantetheine 4'-phosphate <=> Dephospho-CoA. Dephospho-CoA + H2O <=> Pantetheine 4'-phosphate + AMP (R03036, EC 3.6.1.9). Catalysed by nucleoside triphosphate diphosphatase: mazG (HZS52_18730).
- Acetyl-CoA <=> Malonyl-CoA. Malonyl-CoA <=> Acetyl-CoA + CO2 (R00233, EC 4.1.1.9). Catalysed by malonyl-CoA decarboxylase: HZS52_08750.
- Acetoacetyl-CoA <=> Acetoacetate. Succinyl-CoA + Acetoacetate <=> Succinate + Acetoacetyl-CoA (R00410, EC 2.8.3.5). Catalysed by 3-oxoacid CoA-transferase subunit A: HZS52_17175; 3-oxoacid CoA-transferase subunit B: HZS52_17170.
- Acetoacetyl-CoA <=> (S)-3-Hydroxybutanoyl-CoA. (S)-3-Hydroxybutanoyl-CoA + NADP+ <=> Acetoacetyl-CoA + NADPH + H+ (R01976, EC 1.1.1.157). Catalysed by 3-hydroxybutyryl-CoA dehydrogenase: HZS52_05585, HZS52_16310, HZS52_22275.
- (S)-3-Hydroxybutanoyl-CoA <=> (R)-3-Hydroxybutanoyl-CoA (R03276, EC 5.1.2.3). Catalysed by 3-hydroxyacyl-CoA dehydrogenase / enoyl-CoA hydratase / 3-hydroxybutyryl-CoA epimerase / enoyl-CoA isomerase: fadB.
- (R)-3-Hydroxybutanoyl-CoA <=> Poly-beta-hydroxybutyrate. n (R)-3-Hydroxybutanoyl-CoA <=> Poly-beta-hydroxybutyrate + n CoA (R04254, EC 2.3.1.304). Catalysed by poly[(R)-3-hydroxyalkanoate] polymerase subunit PhaC: phaC (HZS52_13420).
- Crotonoyl-CoA <=> Butanoyl-CoA. Butanoyl-CoA + NAD+ <=> Crotonoyl-CoA + NADH + H+ (R01171, EC 1.3.1.44). Catalysed by enoyl-[acyl-carrier protein] reductase / trans-2-enoyl-CoA reductase (NAD+): HZS52_11895.
- 3-Oxopropanoate <=> beta-Alanine. L-Alanine + 3-Oxopropanoate <=> Pyruvate + beta-Alanine (R00907, EC 2.6.1.18). Catalysed by beta-alanine--pyruvate transaminase: HZS52_08220.
- 3-Oxopropanoate <=> beta-Alanine. beta-Alanine + 2-Oxoglutarate <=> 3-Oxopropanoate + L-Glutamate (R00908, EC 2.6.1.19, 2.6.1.55). Catalysed by 4-aminobutyrate aminotransferase / (S)-3-amino-2-methylpropionate transaminase / 5-aminovalerate transaminase: gabT; taurine---2-oxoglutarate transaminase: HZS52_07985.
- Propanoyl-CoA <=> Propanoyl phosphate. Propanoyl-CoA + Orthophosphate <=> Propanoyl phosphate + CoA (R00921, EC 2.3.1.8). Catalysed by phosphate acetyltransferase: pta.
- Methylmalonate <=> (R)-Methylmalonyl-CoA. Methylmalonate + CoA + ATP <=> (R)-Methylmalonyl-CoA + AMP + Diphosphate (R03383, EC 6.2.1.-). Catalysed by malonyl-CoA/methylmalonyl-CoA synthetase: HZS52_08745.
- Propanoyl-CoA <=> 2-Methylacetoacetyl-CoA. Propanoyl-CoA + Acetyl-CoA <=> CoA + 2-Methylacetoacetyl-CoA (R00927, EC 2.3.1.16). Catalysed by acetyl-CoA acyltransferase: pcaF, fadA.
- Propanoyl-CoA <=> Enzyme N6-(S-propyldihydrolipoyl)lysine. Propanoyl-CoA + Enzyme N6-(dihydrolipoyl)lysine <=> CoA + Enzyme N6-(S-propyldihydrolipoyl)lysine (R10998, EC 2.3.1.168). Catalysed by 2-oxoisovalerate dehydrogenase E2 component (dihydrolipoyl transacylase): HZS52_16270.
- 2-Chloro-3-oxoadipate <=> 2,5-Dichloro-4-oxohex-2-enedioate. 2,5-Dichloro-4-oxohex-2-enedioate + 2 NADH + 2 H+ <=> 2-Chloro-3-oxoadipate + Hydrochloric acid + 2 NAD+ (R06848, EC 1.3.1.32). Catalysed by maleylacetate reductase: HZS52_05520.
- L-Glutamate <=> L-Glutamine. L-Glutamine + H2O <=> L-Glutamate + Ammonia (R00256, EC 3.5.1.2, 6.3.5.5). Catalysed by glutaminase: HZS52_15100; carbamoyl-phosphate synthase large subunit: carB; carbamoyl-phosphate synthase small subunit: carA.
- 2-Oxoglutaramate <=> 2-Oxoglutarate. 2-Oxoglutaramate + H2O <=> 2-Oxoglutarate + Ammonia (R00269, EC 3.5.1.3). Catalysed by omega-amidase: HZS52_16395.
- L-Glutamate <=> D-Glutamate (R00260, EC 5.1.1.3). Catalysed by glutamate racemase: HZS52_21675, HZS52_23685.
- 2-Oxoglutarate <=> L-Glutamate. 2 L-Glutamate + NADP+ <=> L-Glutamine + 2-Oxoglutarate + NADPH + H+ (R00114, EC 1.4.1.13). Catalysed by glutamate synthase (NADPH) large chain: gltB; glutamate synthase (NADPH) small chain: HZS52_00370.
- L-Glutamate <=> (S)-1-Pyrroline-5-carboxylate. (S)-1-Pyrroline-5-carboxylate + NAD+ + 2 H2O <=> L-Glutamate + NADH + H+ (R00707, EC 1.2.1.88). Catalysed by RHH-type transcriptional regulator, proline utilization regulon repressor / proline dehydrogenase / delta 1-pyrroline-5-carboxylate dehydrogenase: putA.
- 2-Oxoglutarate <=> L-Glutamate. L-Glutamate + NAD+ + H2O <=> 2-Oxoglutarate + Ammonia + NADH + H+ (R00243, EC 1.4.1.2). Catalysed by glutamate dehydrogenase: HZS52_21665.
- Glyoxylate <=> Glycolate. Glycolate + NADP+ <=> Glyoxylate + NADPH + H+ (R00465, EC 1.1.1.79). Catalysed by glyoxylate/hydroxypyruvate reductase: HZS52_07415, HZS52_10950, HZS52_22775.
- (4R)-4-Hydroxy-2-oxoglutarate <=> L-erythro-4-Hydroxyglutamate. L-erythro-4-Hydroxyglutamate + 2-Oxoglutarate <=> (4R)-4-Hydroxy-2-oxoglutarate + L-Glutamate (R05052, EC 2.6.1.1). Catalysed by aspartate aminotransferase: HZS52_15690.
- L-erythro-4-Hydroxyglutamate <=> L-1-Pyrroline-3-hydroxy-5-carboxylate. L-1-Pyrroline-3-hydroxy-5-carboxylate + NAD+ + 2 H2O <=> L-erythro-4-Hydroxyglutamate + NADH + H+ (R04444, EC 1.2.1.88). Catalysed by RHH-type transcriptional regulator, proline utilization regulon repressor / proline dehydrogenase / delta 1-pyrroline-5-carboxylate dehydrogenase: putA.
- L-erythro-4-Hydroxyglutamate <=> L-1-Pyrroline-3-hydroxy-5-carboxylate. L-1-Pyrroline-3-hydroxy-5-carboxylate + NADP+ + 2 H2O <=> L-erythro-4-Hydroxyglutamate + NADPH + H+ (R04445, EC 1.2.1.88). Catalysed by RHH-type transcriptional regulator, proline utilization regulon repressor / proline dehydrogenase / delta 1-pyrroline-5-carboxylate dehydrogenase: putA.
- L-erythro-4-Hydroxyglutamate <=> L-4-Hydroxyglutamate semialdehyde. L-erythro-4-Hydroxyglutamate + NADH + H+ <=> L-4-Hydroxyglutamate semialdehyde + NAD+ + H2O (R05051, EC 1.2.1.88). Catalysed by RHH-type transcriptional regulator, proline utilization regulon repressor / proline dehydrogenase / delta 1-pyrroline-5-carboxylate dehydrogenase: putA.
- Glyoxylate <=> Glycolate. Glycolate + Acceptor <=> Glyoxylate + Reduced acceptor (R00476, EC 1.1.99.14). Catalysed by glycolate dehydrogenase FAD-linked subunit: glcD; glycolate dehydrogenase FAD-binding subunit: glcE; glycolate dehydrogenase iron-sulfur subunit: glcF.
- Hydroxypyruvate <=> 2-Hydroxy-3-oxopropanoate (R01394, EC 5.3.1.22). Catalysed by hydroxypyruvate isomerase: HZS52_07735, HZS52_10675.
- Glycine <=> L-Threonine. L-Threonine <=> Glycine + Acetaldehyde (R00751, EC 4.1.2.48). Catalysed by threonine aldolase: HZS52_13045, ltaE (HZS52_23320).
- alpha-Aminopropiononitrile <=> Alanine. alpha-Aminopropiononitrile + 2 H2O <=> Alanine + Ammonia (R03542, EC 3.5.5.1). Catalysed by nitrilase: HZS52_07260.
- gamma-Amino-gamma-cyanobutanoate <=> Glutamate. gamma-Amino-gamma-cyanobutanoate + 2 H2O <=> Glutamate + Ammonia (R01887, EC 3.5.5.1). Catalysed by nitrilase: HZS52_07260.
- Pyruvate <=> (S)-Lactate. (S)-Lactate + 2 Ferricytochrome c <=> Pyruvate + 2 Ferrocytochrome c + 2 H+ (R00196, EC 1.1.2.3). Catalysed by L-lactate dehydrogenase (cytochrome): lldD (HZS52_04015), HZS52_20795.
- Acetate <=> Acetyl adenylate. ATP + Acetate <=> Diphosphate + Acetyl adenylate (R00316, EC 6.2.1.1). Catalysed by acetyl-CoA synthetase: acs, HZS52_14070.
- Acetyl adenylate <=> Acetyl-CoA. Acetyl adenylate + CoA <=> AMP + Acetyl-CoA (R00236, EC 6.2.1.1). Catalysed by acetyl-CoA synthetase: acs, HZS52_14070.
- Acetaldehyde <=> Acetate. Acetaldehyde + NAD+ + H2O <=> Acetate + NADH + H+ (R00710, EC 1.2.1.3). Catalysed by aldehyde dehydrogenase (NAD+): HZS52_07955, HZS52_17900.
- Acetaldehyde <=> Acetate. Acetaldehyde + NADP+ + H2O <=> Acetate + NADPH + H+ (R00711, EC 1.2.1.-). Catalysed by aldehyde dehydrogenase: HZS52_10785.
- Acetaldehyde <=> Phosphonoacetaldehyde. Phosphonoacetaldehyde + H2O <=> Acetaldehyde + Orthophosphate (R00747, EC 3.11.1.1). Catalysed by phosphonoacetaldehyde hydrolase: HZS52_07660.
- Acetyl phosphate <=> Acetate. Acetyl phosphate + H2O <=> Acetate + Orthophosphate (R00317, EC 3.6.1.7). Catalysed by acylphosphatase: HZS52_17020.
- Pyruvate <=> Acetyl-CoA. Pyruvate + CoA + NAD+ <=> Acetyl-CoA + CO2 + NADH + H+ (R00209, EC 1.2.1.104). Catalysed by pyruvate dehydrogenase E1 component: aceE (HZS52_10325); dihydrolipoyl dehydrogenase: lpdA; pyruvate dehydrogenase E2 component (dihydrolipoyllysine-residue acetyltransferase): aceF (HZS52_10330).
- Pyruvate <=> (R)-Lactate. (R)-Lactate + NAD+ <=> Pyruvate + NADH + H+ (R00704, EC 1.1.1.28). Catalysed by D-lactate dehydrogenase (quinone): dld (HZS52_00845); D-lactate dehydrogenase: HZS52_05820.
- Pyruvate <=> L-Cysteine. L-Cysteine + H2O <=> Hydrogen sulfide + Pyruvate + Ammonia (R00782, EC 4.4.1.13). Catalysed by cysteine-S-conjugate beta-lyase: HZS52_02245.
- L-Cystine <=> Thiocysteine. L-Cystine + H2O <=> Pyruvate + Ammonia + Thiocysteine (R02408, EC 4.4.1.13). Catalysed by cysteine-S-conjugate beta-lyase: HZS52_02245.
- L-Cysteate <=> 3-Sulfopyruvate. L-Cysteate + 2-Oxoglutarate <=> 3-Sulfopyruvate + L-Glutamate (R02433, EC 2.6.1.1). Catalysed by aspartate aminotransferase: HZS52_15690.
- D-Alanine <=> D-Alanyl-D-alanine. ATP + 2 D-Alanine <=> ADP + Orthophosphate + D-Alanyl-D-alanine (R01150, EC 6.3.2.4). Catalysed by D-alanine-D-alanine ligase: HZS52_19135.
- Pyruvate <=> Mercaptopyruvate. Mercaptopyruvate + Thioredoxin <=> Hydrogen sulfide + Pyruvate + Thioredoxin disulfide (R03105, EC 2.8.1.2). Catalysed by thiosulfate/3-mercaptopyruvate sulfurtransferase: HZS52_19600.
- L-Cysteine <=> D-Cysteine (R00903, EC 5.1.1.10). Catalysed by amino-acid racemase: HZS52_22230.
- 3-Sulfinylpyruvate <=> 3-Sulfino-L-alanine. 3-Sulfino-L-alanine + 2-Oxoglutarate <=> 3-Sulfinylpyruvate + L-Glutamate (R02619, EC 2.6.1.1). Catalysed by aspartate aminotransferase: HZS52_15690.
- L-Cysteine + [Enzyme]-cysteine <=> [Enzyme]-S-sulfanylcysteine. [Enzyme]-cysteine + L-Cysteine <=> [Enzyme]-S-sulfanylcysteine + L-Alanine (R07460, EC 2.8.1.7). Catalysed by cysteine desulfurase: HZS52_00770.
- Taurine <=> Sulfoacetaldehyde. Taurine + 2-Oxoglutarate <=> Sulfoacetaldehyde + L-Glutamate (R01684, EC 2.6.1.55). Catalysed by taurine---2-oxoglutarate transaminase: HZS52_07985.
- Sulfoacetaldehyde <=> 2-Hydroxyethanesulfonate. Sulfoacetaldehyde + NADPH + H+ <=> 2-Hydroxyethanesulfonate + NADP+ (R02600, EC 1.1.1.313). Catalysed by sulfoacetaldehyde reductase: HZS52_07980.
- Pyruvate <=> (R)-Lactate. (R)-Lactate + Quinone <=> Pyruvate + Hydroquinone (R11591, EC 1.1.5.12). Catalysed by D-lactate dehydrogenase (quinone): dld.
- Mercaptopyruvate <=> L-Cysteine. L-Cysteine + 2-Oxoglutarate <=> Mercaptopyruvate + Glutamate (R00896, EC 2.6.1.1). Catalysed by aspartate aminotransferase: HZS52_15690.
- Phosphoenolpyruvate <=> Pyruvate. Nucleoside triphosphate + Pyruvate <=> NDP + Phosphoenolpyruvate (R02320, EC 2.7.1.40). Catalysed by pyruvate kinase: pyk.
- Oxaloacetate <=> L-Aspartate. L-Aspartate + H2O + Oxygen <=> Oxaloacetate + Ammonia + Hydrogen peroxide (R00357, EC 1.4.3.16). Catalysed by L-aspartate oxidase: nadB.
- Oxaloacetate <=> Pyruvate. Oxaloacetate + 2 Sodium cation <=> Pyruvate + CO2 + 2 Sodium cation (R12212, EC 7.2.4.2). Catalysed by oxaloacetate decarboxylase (Na+ extruding) subunit alpha: oadA (HZS52_00285); carboxybiotin decarboxylase: HZS52_00280.
- L-Threonine O-3-phosphate <=> D-1-Aminopropan-2-ol O-phosphate. L-Threonine O-3-phosphate <=> D-1-Aminopropan-2-ol O-phosphate + CO2 (R06530, EC 4.1.1.81). Catalysed by threonine-phosphate decarboxylase: HZS52_14690.
- Glyoxylate <=> Glycolate. Glycolate + NAD+ <=> Glyoxylate + NADH + H+ (R00717, EC 1.1.1.29). Catalysed by glycerate dehydrogenase: HZS52_17015.
- 2-Oxoglutarate <=> Succinyl-CoA. 2-Oxoglutarate + CoA + NAD+ <=> Succinyl-CoA + CO2 + NADH + H+ (R08549, EC 1.2.1.105). Catalysed by 2-oxoglutarate dehydrogenase E1 component: HZS52_21970; dihydrolipoyl dehydrogenase: lpdA; 2-oxoglutarate dehydrogenase E2 component (dihydrolipoamide succinyltransferase): odhB.
- D-Glutamate <=> D-Glutamine. D-Glutamine + H2O <=> D-Glutamate + Ammonia (R01579, EC 3.5.1.2). Catalysed by glutaminase: HZS52_15100.
- L-Glutamine <=> D-Glutamine (R00579, EC 5.1.1.10). Catalysed by amino-acid racemase: HZS52_22230.
- Succinate semialdehyde <=> 2,4-Dihydroxyhept-2-enedioate. Succinate semialdehyde + Pyruvate <=> 2,4-Dihydroxyhept-2-enedioate (R01647, EC 4.1.2.52). Catalysed by 4-hydroxy-2-oxoheptanedioate aldolase: hpaI (HZS52_08980), HZS52_11770.
- 4-Hydroxybutanoic acid <=> Succinate semialdehyde. 4-Hydroxybutanoic acid + NAD+ <=> Succinate semialdehyde + NADH + H+ (R01644, EC 1.1.1.61). Catalysed by 4-hydroxybutyrate dehydrogenase: HZS52_00870, HZS52_09090.
- 2-Methylpropanoyl-CoA <=> 2-Methylprop-2-enoyl-CoA. 2-Methylpropanoyl-CoA + Acceptor <=> 2-Methylprop-2-enoyl-CoA + Reduced acceptor (R02661, EC 1.3.8.7). Catalysed by acyl-CoA dehydrogenase: HZS52_20720.
- 2-Methylprop-2-enoyl-CoA <=> (S)-3-Hydroxyisobutyryl-CoA. 2-Methylprop-2-enoyl-CoA + H2O <=> (S)-3-Hydroxyisobutyryl-CoA (R04224, EC 4.2.1.17). Catalysed by 3-hydroxyacyl-CoA dehydrogenase / enoyl-CoA hydratase / 3-hydroxybutyryl-CoA epimerase / enoyl-CoA isomerase: fadB.
- (S)-3-Hydroxyisobutyrate <=> (S)-Methylmalonate semialdehyde. (S)-3-Hydroxyisobutyrate + NAD+ <=> (S)-Methylmalonate semialdehyde + NADH + H+ (R05066, EC 1.1.1.31). Catalysed by 3-hydroxyisobutyrate dehydrogenase: HZS52_04925, HZS52_06855, mmsB (HZS52_18585).
- (S)-Methylmalonate semialdehyde <=> Propanoyl-CoA. (S)-Methylmalonate semialdehyde + CoA + NAD+ <=> Propanoyl-CoA + CO2 + NADH + H+ (R00935, EC 1.2.1.27). Catalysed by malonate-semialdehyde dehydrogenase (acetylating) / methylmalonate-semialdehyde dehydrogenase: HZS52_07755, HZS52_08225, HZS52_11625, HZS52_12100.
- (S)-Methylmalonate semialdehyde <=> Methylmalonate. (S)-Methylmalonate semialdehyde + NAD+ + H2O <=> Methylmalonate + NADH + H+ (R03869, EC 1.2.1.3). Catalysed by aldehyde dehydrogenase (NAD+): HZS52_07955, HZS52_17900.
- (S)-Methylmalonate semialdehyde <=> L-3-Aminoisobutanoate. L-Alanine + (S)-Methylmalonate semialdehyde <=> Pyruvate + L-3-Aminoisobutanoate (R04187, EC 2.6.1.18). Catalysed by beta-alanine--pyruvate transaminase: HZS52_08220.
- (S)-Methylmalonate semialdehyde <=> L-3-Aminoisobutanoate. L-3-Aminoisobutanoate + 2-Oxoglutarate <=> (S)-Methylmalonate semialdehyde + L-Glutamate (R04188, EC 2.6.1.22). Catalysed by 4-aminobutyrate aminotransferase / (S)-3-amino-2-methylpropionate transaminase / 5-aminovalerate transaminase: gabT.
- 2-Methylpropanoyl-CoA <=> [Dihydrolipoyllysine-residue (2-methylpropanoyl)transferase] S-(2-methylpropanoyl)dihydrolipoyllysine. 2-Methylpropanoyl-CoA + Enzyme N6-(dihydrolipoyl)lysine <=> CoA + [Dihydrolipoyllysine-residue (2-methylpropanoyl)transferase] S-(2-methylpropanoyl)dihydrolipoyllysine (R02662, EC 2.3.1.168). Catalysed by 2-oxoisovalerate dehydrogenase E2 component (dihydrolipoyl transacylase): HZS52_16270.
- (9Z,12Z,15Z)-Octadecatrienoic acid <=> Phosphatidylcholine. Phosphatidylcholine + H2O <=> 1-Acyl-sn-glycero-3-phosphocholine + (9Z,12Z,15Z)-Octadecatrienoic acid (R07859, EC 3.1.1.4). Catalysed by phospholipase A1/A2: HZS52_13535.
- (9Z,12Z,15Z)-Octadecatrienoic acid <=> Phosphatidylcholine. Phosphatidylcholine + H2O <=> 2-Acyl-sn-glycero-3-phosphocholine + (9Z,12Z,15Z)-Octadecatrienoic acid (R07860, EC 3.1.1.32). Catalysed by phospholipase A1/A2: HZS52_13535; cGAMP-activated phospholipase: HZS52_00025, HZS52_24215.
- Phenylpyruvate <=> 2-Hydroxyphenylacetate. Phenylpyruvate + Oxygen <=> 2-Hydroxyphenylacetate + CO2 (R01372, EC 1.13.11.27). Catalysed by 4-hydroxyphenylpyruvate dioxygenase: hppD.
- 2-Phenylacetamide <=> Phenylacetic acid. 2-Phenylacetamide + H2O <=> Phenylacetic acid + Ammonia (R02540, EC 3.5.1.4). Catalysed by amidase: HZS52_05455, HZS52_09815, HZS52_09825.
- Phenylacetic acid <=> Phenylacetaldehyde. Phenylacetaldehyde + NAD+ + H2O <=> Phenylacetic acid + NADH + H+ (R02536, EC 1.2.1.39). Catalysed by phenylacetaldehyde dehydrogenase: HZS52_05570.
- Benzene-1,2,4-triol <=> 2-Maleylacetate. Benzene-1,2,4-triol + Oxygen <=> 2-Maleylacetate (R03891, EC 1.13.11.37). Catalysed by hydroxyquinol 1,2-dioxygenase: HZS52_05525.
- Benzene-1,2,4-triol <=> 3-Hydroxy-cis,cis-muconate. Benzene-1,2,4-triol + Oxygen <=> 3-Hydroxy-cis,cis-muconate (R04061, EC 1.13.11.37). Catalysed by hydroxyquinol 1,2-dioxygenase: HZS52_05525.
- L-Phenylalanine <=> 2-Phenylacetamide. L-Phenylalanine + Oxygen <=> 2-Phenylacetamide + CO2 (R00698, EC 1.11.1.21). Catalysed by catalase-peroxidase: katG (HZS52_07385).
- 4-Hydroxyphenylacetaldehyde <=> 4-Hydroxyphenylacetate. 4-Hydroxyphenylacetaldehyde + NAD+ + H2O <=> 4-Hydroxyphenylacetate + NADH + H+ (R02695, EC 1.2.1.39). Catalysed by phenylacetaldehyde dehydrogenase: HZS52_05570.
- 4-Hydroxyphenylacetate <=> 3,4-Dihydroxyphenylacetate. 4-Hydroxyphenylacetate + Oxygen + NADH + H+ <=> 3,4-Dihydroxyphenylacetate + NAD+ + H2O (R02698, EC 1.14.14.9). Catalysed by 4-hydroxyphenylacetate 3-monooxygenase: HZS52_07390; 4-hydroxyphenylacetate 3-hydroxylase, reductase component: HZS52_05510.
- Feruloyl-CoA <=> 4-Hydroxy-3-methoxyphenyl-beta-hydroxypropanoyl-CoA. Feruloyl-CoA + H2O <=> 4-Hydroxy-3-methoxyphenyl-beta-hydroxypropanoyl-CoA (R05772, EC 4.1.2.61). Catalysed by feruloyl-CoA hydratase/lyase: HZS52_05320.
- 4-Hydroxy-3-methoxyphenyl-beta-hydroxypropanoyl-CoA <=> 4-Hydroxy-3-methoxy-benzaldehyde. 4-Hydroxy-3-methoxyphenyl-beta-hydroxypropanoyl-CoA <=> 4-Hydroxy-3-methoxy-benzaldehyde + Acetyl-CoA (R05773, EC 4.1.2.61). Catalysed by feruloyl-CoA hydratase/lyase: HZS52_05320.
- 4-Hydroxy-3-methoxy-benzaldehyde <=> Vanillate. 4-Hydroxy-3-methoxy-benzaldehyde + NAD+ + H2O <=> Vanillate + NADH + H+ (R05699, EC 1.2.1.67). Catalysed by vanillin dehydrogenase: HZS52_05325, HZS52_05355.
- Ferulate <=> Feruloyl-CoA. Ferulate + CoA + ATP <=> Feruloyl-CoA + Products of ATP breakdown (R05744, EC 6.2.1.34). Catalysed by trans-feruloyl-CoA synthase: HZS52_05300.
- 4-Coumaryl alcohol <=> p-Hydroxyphenyl lignin (R04007, EC 1.11.1.21). Catalysed by catalase-peroxidase: katG.
- Coniferyl alcohol <=> Guaiacyl lignin (R02596, EC 1.11.1.21). Catalysed by catalase-peroxidase: katG.
- Sinapyl alcohol <=> Syringyl lignin (R03919, EC 1.11.1.21). Catalysed by catalase-peroxidase: katG.
- Itaconate <=> Itaconyl-CoA. ATP + Itaconate + CoA <=> ADP + Orthophosphate + Itaconyl-CoA (R02404, EC 6.2.1.5). Catalysed by succinyl-CoA synthetase alpha subunit: sucD; succinyl-CoA synthetase beta subunit: sucC.
- Glycerone phosphate <=> Methylglyoxal. Glycerone phosphate <=> Methylglyoxal + Orthophosphate (R01016, EC 4.2.3.3). Catalysed by methylglyoxal synthase: HZS52_14495.
- 2-Deoxy-5-keto-D-gluconic acid 6-phosphate <=> 2-Deoxy-5-keto-D-gluconic acid. 2-Deoxy-5-keto-D-gluconic acid + ATP <=> 2-Deoxy-5-keto-D-gluconic acid 6-phosphate + ADP (R05661, EC 2.7.1.92). Catalysed by 5-dehydro-2-deoxygluconokinase: iolC (HZS52_07740).
- D-Fructose 6-phosphate <=> D-Fructose 1,6-bisphosphate. Diphosphate + D-Fructose 6-phosphate <=> Orthophosphate + D-Fructose 1,6-bisphosphate (R00764, EC 2.7.1.90). Catalysed by ATP-dependent phosphofructokinase / diphosphate-dependent phosphofructokinase: HZS52_17885.
- D-Ribulose 5-phosphate <=> D-Ribulose. ATP + D-Ribulose <=> ADP + D-Ribulose 5-phosphate (R01526, EC 2.7.1.47). Catalysed by D-ribulokinase: HZS52_04650.
- D-Ribulose <=> Ribitol. Ribitol + NAD+ <=> D-Ribulose + NADH + H+ (R01895, EC 1.1.1.56). Catalysed by ribitol 2-dehydrogenase: HZS52_16575.
- GTP <=> GMP. GTP + H2O <=> GMP + Diphosphate (R00426, EC 3.6.1.9). Catalysed by nucleoside triphosphate diphosphatase: mazG.
- GTP <=> Guanosine 3'-diphosphate 5'-triphosphate. ATP + GTP <=> AMP + Guanosine 3'-diphosphate 5'-triphosphate (R00429, EC 2.7.6.5). Catalysed by GTP pyrophosphokinase: relA (HZS52_18735); GTP diphosphokinase / guanosine-3',5'-bis(diphosphate) 3'-diphosphatase: HZS52_04880.
- Guanosine 3'-diphosphate 5'-triphosphate <=> Guanosine 3',5'-bis(diphosphate). Guanosine 3'-diphosphate 5'-triphosphate + H2O <=> Guanosine 3',5'-bis(diphosphate) + Orthophosphate (R03409, EC 3.6.1.11, 3.6.1.40). Catalysed by exopolyphosphatase / guanosine-5'-triphosphate,3'-diphosphate pyrophosphatase: ppx (HZS52_01350).
